One subsystem of filtered-Reactions.tbl (DriesClose/Validation-PaRMMoSaHN), a genome-scale metabolic model of an organism or community that the file does not name: 12 reactions and 5 genes.

1. Adenosine:phosphate alpha-D-ribosyltransferase, EC 2.4.2.1
   Phosphate + Adenosine <-> Adenine + Ribose 1-phosphate  (cytosol)
   Genes: EGBHEG_10585 or EGBHEG_10700 or EGBHEG_16100

2. Deoxyadenosine:orthophosphate ribosyltransferase, EC 2.4.2.1
   Phosphate + Deoxyadenosine <-> Adenine + deoxyribose-1-phosphate  (cytosol)
   Genes: EGBHEG_10585 or EGBHEG_10700 or EGBHEG_16100

3. Deoxyguanosine:orthophosphate ribosyltransferase, EC 2.4.2.1
   Phosphate + Deoxyguanosine <-> Guanine + deoxyribose-1-phosphate  (cytosol)
   Genes: EGBHEG_10585 or EGBHEG_10700 or EGBHEG_16100

4. Guanine aminohydrolase, EC 3.5.4.3
   H2O + H+ + Guanine -> NH3 + XAN  (cytosol)
   Genes: EGBHEG_01140 or EGBHEG_25045

5. guanosine:phosphate alpha-D-ribosyltransferase, EC 2.4.2.1
   Phosphate + Guanosine <-> Ribose 1-phosphate + Guanine  (cytosol)
   Genes: EGBHEG_10585 or EGBHEG_10700 or EGBHEG_16100

6. inosine:phosphate alpha-D-ribosyltransferase, EC 2.4.2.1
   Phosphate + Inosine <-> Ribose 1-phosphate + HYXN  (cytosol)
   Genes: EGBHEG_10585 or EGBHEG_10700 or EGBHEG_16100

7. Deoxyinosine:orthophosphate ribosyltransferase, EC 2.4.2.1
   Phosphate + Deoxyinosine <-> HYXN + deoxyribose-1-phosphate  (cytosol)
   Genes: EGBHEG_10585 or EGBHEG_10700 or EGBHEG_16100

8. deoxyuridine:orthophosphate 2-deoxy-D-ribosyltransferase, EC 2.4.2.1
   Phosphate + Deoxyuridine <-> Uracil + deoxyribose-1-phosphate  (cytosol)
   Genes: EGBHEG_10585 or EGBHEG_10700 or EGBHEG_16100

9. purine-nucleoside:phosphate ribosyltransferase, EC 2.4.2.1
   Phosphate + Nebularine <-> Ribose 1-phosphate + Purine  (cytosol)
   Genes: EGBHEG_10585 or EGBHEG_10700 or EGBHEG_16100

10. N-Ribosylnicotinamide:orthophosphate ribosyltransferase, EC 2.4.2.1
   Phosphate + N-Ribosylnicotinamide -> H+ + Ribose 1-phosphate + Nicotinamide  (cytosol)
   Genes: EGBHEG_10585 or EGBHEG_10700 or EGBHEG_16100

11. Nicotinate D-ribonucleoside:orthophosphate ribosyltransferase, EC 2.4.2.1
   Phosphate + Nicotinate D-ribonucleoside -> H+ + Ribose 1-phosphate + Niacin  (cytosol)
   Genes: EGBHEG_10585 or EGBHEG_10700 or EGBHEG_16100

12. Xanthosine:orthophosphate ribosyltransferase, EC 2.4.2.1
   Phosphate + Xanthosine -> Ribose 1-phosphate + XAN  (cytosol)
   Genes: EGBHEG_10585 or EGBHEG_10700 or EGBHEG_16100

Genes: EGBHEG_10585, EGBHEG_10700, EGBHEG_16100, EGBHEG_01140, EGBHEG_25045

Subsystem: guanosine nucleotides degradation III